# Cardiolipin Biosynthesis CL(i-12:0/i-14:0/a-25:0/a-21:0) (SMP0051803, PW052711)

Organism: Homo sapiens
Category: Disease

## Summary
Cardiolipin (CL) is an important component of the inner mitochondrial membrane where it constitutes about 20% of the total lipid composition. It is essential for the optimal function of numerous enzymes that are involved in mitochondrial energy metabolism. (Wikipedia) Cardiolipin biosynthesis occurs mainly in the mitochondria, but there also exists an alternative synthesis route for CDP-diacylglycerol that takes place in the endoplasmic reticulum. This second route may supplement this pathway. All membrane-localized enzymes are coloured dark green in the image. First, dihydroxyacetone phosphate (or glycerone phosphate) from glycolysis is used by the cytosolic enzyme glycerol-3-phosphate dehydrogenase [NAD(+)] to synthesize sn-glycerol 3-phosphate. Second, the mitochondrial outer membrane enzyme glycerol-3-phosphate acyltransferase esterifies an acyl-group to the sn-1 position of sn-glycerol 3-phosphate to form 1-acyl-sn-glycerol 3-phosphate (lysophosphatidic acid or LPA). Third, the enzyme 1-acyl-sn-glycerol-3-phosphate acyltransferase converts LPA into phosphatidic acid (PA or 1,2-diacyl-sn-glycerol 3-phosphate) by esterifying an acyl-group to the sn-2 position of the glycerol backbone. PA is then transferred to the inner mitochondrial membrane to continue cardiolipin synthesis. Fourth, magnesium-dependent phosphatidate cytidylyltransferase catalyzes the conversion of PA into CDP-diacylglycerol. Fifth, CDP-diacylglycerol--glycerol-3-phosphate 3-phosphatidyltransferase synthesizes phosphatidylglycerophosphate (PGP). Sixth, phosphatidylglycerophosphatase and protein-tyrosine phosphatase dephosphorylates PGP to form phosphatidylglycerol (PG). Last, cardiolipin synthase catalyzes the synthesis of cardiolipin by transferring a phosphatidyl group from a second CDP-diacylglycerol to PG. It requires a divalent metal cation cofactor. Newly synthesized cardiolipins undergo remodeling, a process carried out by the enzyme tafazzin. A mutated tafazzin gene disrupts this post-synthetic remodeling and causes Barth syndrome (BTHS), an X-linked human disease (PMID: 16973164). BTHS patients seem to lack acyl specificity and consequently, many potential cardiolipin species can exist (PMID: 16226238).

## Proteins
Phosphatidate cytidylyltransferase 2 (CDS2, O95674); Cardiolipin synthase (CRLS1, Q9UJA2); CDP-diacylglycerol--glycerol-3-phosphate 3-phosphatidyltransferase, mitochondrial (PGS1, Q32NB8); Glycerol-3-phosphate acyltransferase 1, mitochondrial (GPAM, Q9HCL2); Glycerol-3-phosphate dehydrogenase [NAD(+)], cytoplasmic (GPD1, P21695); Phosphatidylglycerophosphatase and protein-tyrosine phosphatase 1 (PTPMT1, Q8WUK0); 1-acyl-sn-glycerol-3-phosphate acyltransferase epsilon (AGPAT5, Q9NUQ2)

## Metabolites
CDP-DG(a-25:0/a-21:0); CDP-DG(i-12:0/i-14:0); CL(i-12:0/i-14:0/a-25:0/a-21:0); Coenzyme A; Cytidine monophosphate; Cytidine triphosphate; Dihydroxyacetone phosphate; Glycerol 3-phosphate; Hydrogen Ion; Isododecanoyl-CoA; Isotetradecanoyl-CoA; LPA(i-12:0/0:0); NAD; NADH; PA(i-12:0/i-14:0); PG(i-12:0/i-14:0); PGP(i-12:0/i-14:0); Phosphate; Pyrophosphate; Water

## Steps
1. NADH + Dihydroxyacetone phosphate + Hydrogen Ion => NAD + Glycerol 3-phosphate; enzyme: Glycerol-3-phosphate dehydrogenase [NAD(+)], cytoplasmic (GPD1)
2. Isododecanoyl-CoA + Glycerol 3-phosphate => Coenzyme A + LPA(i-12:0/0:0); enzyme: Glycerol-3-phosphate acyltransferase 1, mitochondrial (GPAM)
3. LPA(i-12:0/0:0) + Isotetradecanoyl-CoA => Coenzyme A + PA(i-12:0/i-14:0); enzyme: 1-acyl-sn-glycerol-3-phosphate acyltransferase epsilon (AGPAT5)
4. PA(i-12:0/i-14:0) + Cytidine triphosphate => Pyrophosphate + CDP-DG(i-12:0/i-14:0); enzyme: Phosphatidate cytidylyltransferase 2 (CDS2); EC 2.7.7.41
5. Glycerol 3-phosphate + CDP-DG(i-12:0/i-14:0) => Cytidine monophosphate + PGP(i-12:0/i-14:0); enzyme: CDP-diacylglycerol--glycerol-3-phosphate 3-phosphatidyltransferase, mitochondrial (PGS1); EC 2.7.8.5
6. PGP(i-12:0/i-14:0) + Water => PG(i-12:0/i-14:0) + Phosphate; enzyme: Phosphatidylglycerophosphatase and protein-tyrosine phosphatase 1 (PTPMT1)
7. PG(i-12:0/i-14:0) + CDP-DG(a-25:0/a-21:0) => CL(i-12:0/i-14:0/a-25:0/a-21:0) + Cytidine monophosphate; enzyme: Cardiolipin synthase (CRLS1)

## Linked pathways
Glycolysis via Dihydroxyacetone phosphate

## References
PMID 16678169, PMID 21173190, PMID 22409430, PMID 18238778, PMID 16460752, PMID 24549054, PMID 7772607, PMID 14702039, PMID 17974005